Xenobiotic tolerance in an organism or community that the file does not name
Subsystem of Cola (uditakankananonononono/mega27-02-virtual-cell), a genome-scale metabolic model of an organism or community that the file does not name. It holds 9 reactions and 3 genes.
The model file names no subsystems; reactions are grouped by the subsystem or pathway that their identifiers have in BiGG, VMH, KEGG or MetaCyc, so a group may be only a fragment of its pathway.

- H+ + 2 NADH + 2 4 6 Trinitrotoluene -> 4 Hydroxylamino 2 6 dinitrotoluene + H2O + 2 NAD+ in the cytosol. TNT nitroreductase 4 Hydroxylamino 2 6 dinitrotoluene, encoded by Echvi_0893.
- 4 Hydroxylamino 2 6 dinitrotoluene + 2 4 6 trinitrotoluene Meisenheimer dihydride complex -> N N bis 3 5 dinitrotolyl amine + H2O + Nitrite in the cytosol. 2 4 6 dinitrotoluene meisenheimer dihydrideTNT derived hydroxylamines condensation, spontaneous (no gene).
- N N bis 3 5 dinitrotolyl amine [cytosol] + H+ [periplasm] -> N N bis 3 5 dinitrotolyl amine [extracellular space] + H+ [cytosol]. N N bis 3 5 dinitrotolyl  amine extrusion pump, encoded by Echvi_0542 and Echvi_3740.
- H+ + 2 NADH + 2 4 6 Trinitrotoluene -> 2 Hydroxylamino 4 6 dinitrotoluene + H2O + 2 NAD+ in the cytosol. TNT nitroreductase 2 Hydroxylamino 4 6 dinitrotoluene, no gene assigned.
- 2 Hydroxylamino 4 6 dinitrotoluene + 2 4 6 trinitrotoluene Meisenheimer dihydride complex -> N 2 methyl 3 5 dinitrophenyl 4 methyl 3 5 dinitroaniline + H2O + Nitrite in the cytosol. 2 4 6 dinitrotoluene meisenheimer dihydrideTNT derived hydroxylamines condensation, spontaneous (no gene).
- N 2 methyl 3 5 dinitrophenyl 4 methyl 3 5 dinitroaniline [cytosol] + H+ [periplasm] -> N 2 methyl 3 5 dinitrophenyl 4 methyl 3 5 dinitroaniline [extracellular space] + H+ [cytosol]. N  2 methyl 3 5 dinitrophenyl  4 methyl 3 5 dinitroaniline extrusion pump, encoded by Echvi_0542 and Echvi_3740.
- H+ + NADPH + 2 2 4 6 Trinitrotoluene -> NADP+ + 2 2 4 6 Trinitrotoluene Meisenheimer monohydride complex in the cytosol. TNT nitroreductase Meisenheimer monohydride complex forming, no gene assigned.
- H+ + NADPH + 2 2 4 6 Trinitrotoluene Meisenheimer monohydride complex -> NADP+ + 2 2 4 6 trinitrotoluene Meisenheimer dihydride complex in the cytosol. TNT nitroreductase Meisenheimer dihydride complex forming, no gene assigned.
- H+ [periplasm] + 2 4 6 Trinitrotoluene [cytosol] -> H+ [cytosol] + 2 4 6 Trinitrotoluene [extracellular space]. 2 4 6 trinitrotoluene extrusion pump, encoded by Echvi_0542 and Echvi_3740.